Pyrimidine catabolism in Porphyromonadaceae nov ERR2221202
Subsystem of AGORA2 Porphyromonadaceae nov ERR2221202, a genome-scale metabolic model of Porphyromonadaceae nov ERR2221202, version 2.01. It holds 9 reactions and 6 genes.
Reactions are grouped by the subsystem they have in other AGORA2 strains.

- dCMP + H2O + H+ <-> dUMP + Ammonium in the cytoplasm. DCMP Deaminase (EC 3.5.4.12), encoded by ERR2221202.contigs.RAST.CDS.2231.
- dUMP + H2O -> Deoxyuridine + phosphate in the cytoplasm. 5-Nucleotidase (dUMP) (EC 3.1.3.5, 3.1.3.89), encoded by ERR2221202.contigs.RAST.CDS.1351 or ERR2221202.contigs.RAST.CDS.2 or ERR2221202.contigs.RAST.CDS.1790.
- dUTP + H2O -> dUMP + H+ + Diphosphate in the cytoplasm. DUTP Diphosphatase (EC 3.6.1.-, 3.6.1.23, 3.6.1.9), encoded by ERR2221202.contigs.RAST.CDS.1001.
- H2O + UMP -> phosphate + Uridine in the cytoplasm. 5-Nucleotidase (UMP) (EC 3.1.3.5), encoded by ERR2221202.contigs.RAST.CDS.2 or ERR2221202.contigs.RAST.CDS.1351.
- dCMP + H2O -> Deoxycytidine + phosphate in the cytoplasm. 5-Nucleotidase (dCMP) (EC 3.1.3.5, 3.1.3.89), encoded by ERR2221202.contigs.RAST.CDS.2 or ERR2221202.contigs.RAST.CDS.1351.
- Deoxycytidine + H2O + H+ -> Deoxyuridine + Ammonium in the cytoplasm. Deoxycytidine Deaminase (EC 3.5.4.5), encoded by ERR2221202.contigs.RAST.CDS.2624.
- CMP + H2O -> Cytidine + phosphate in the cytoplasm. 5-Nucleotidase (CMP) (EC 3.1.3.5, 3.1.3.91), encoded by ERR2221202.contigs.RAST.CDS.1351 or ERR2221202.contigs.RAST.CDS.2.
- Cytidine + H2O + H+ -> Ammonium + Uridine in the cytoplasm. Cytidine Deaminase (EC 3.5.4.5), encoded by ERR2221202.contigs.RAST.CDS.2624.
- dTMP + H2O -> phosphate + Thymidine in the cytoplasm. 5-Nucleotidase (dTMP) (EC 3.1.3.35, 3.1.3.5, 3.1.3.89), encoded by ERR2221202.contigs.RAST.CDS.1351 or ERR2221202.contigs.RAST.CDS.2.